One subsystem of R_bromii_L263 (cumbof/muODE), a genome-scale metabolic model of an organism or community that the file does not name: 5 reactions and 3 genes.

1. Raffinose fructohydrolase, EC 3.2.1.26, 3.2.1.48
   H2O + Melitose -> D-Fructose + Melibiose  (cytosol)
   Genes: NZ_DS480312_1_178 or NZ_DS480324_1_115 or NZ_DS480324_1_92
   KEGG R02410, R06100; MetaNetX MNXR103420

2. Stachyose fructohydrolase, EC 3.2.1.26, 3.2.1.48
   H2O + Stachyose -> D-Fructose + Manninotriose  (cytosol)
   Genes: NZ_DS480312_1_178 or NZ_DS480324_1_115 or NZ_DS480324_1_92
   KEGG R03635, R06101; MetaNetX MNXR108314

3. Sucrose 6-phosphate fructohydrolase, EC 3.2.1.26, 3.2.1.48
   H2O + 6-Phosphosucrose -> D-glucose-6-phosphate + D-Fructose  (cytosol)
   Genes: NZ_DS480312_1_178 or NZ_DS480324_1_115 or NZ_DS480324_1_92
   KEGG R03921; MetaNetX MNXR99590

4. sucrose alpha-glucohydrolase, EC 3.2.1.26, 3.2.1.48
   H2O + Sucrose -> ALPHA-D-GLUCOSE + FRUCTOSE  (cytosol)
   Genes: NZ_DS480312_1_178 or NZ_DS480324_1_115 or NZ_DS480324_1_92

5. R06102, EC 3.2.1.26, 3.2.1.48
   H2O + 6-Phosphosucrose -> 6-O-phosphonato-alpha-D-glucopyranose + FRUCTOSE  (cytosol)
   Genes: NZ_DS480312_1_178 or NZ_DS480324_1_115 or NZ_DS480324_1_92

Genes: NZ_DS480312_1_178, NZ_DS480324_1_115, NZ_DS480324_1_92

Subsystem: inulin degradation